A KEGG organism pathway
Organism: Lachancea thermotolerans (Eukaryotes > Fungi > Ascomycetes > Saccharomycetes) (part 5 of 8)
Derived from the reference map by orthology, which does not show that the pathway is active here.

Reaction sequence 73 (genes listed for only part of it):
(2) 1-Acyl-sn-glycerol 3-phosphate <=> Phosphatidate. Phosphatidate + CoA <=> 1-Acyl-sn-glycerol 3-phosphate + Acyl-CoA (R02241, EC 2.3.1.51). Catalysed by lysophosphatidate acyltransferase: KLTH0D13772g; lysophospholipid acyltransferase: KLTH0G15422g; TAG lipase / steryl ester hydrolase / phospholipase A2 / LPA acyltransferase: KLTH0F18172g; 1-acylglycerol-3-phosphate O-acyltransferase: KLTH0F14454g.
(3) Phosphatidate <=> 1,2-Diacyl-sn-glycerol. Phosphatidate + H2O <=> 1,2-Diacyl-sn-glycerol + Orthophosphate (R02239, EC 3.1.3.4). Catalysed by phosphatidate phosphatase LPIN: KLTH0F09812g.
(4) 1,2-Diacyl-sn-glycerol <=> Triacylglycerol. Reaction R02251. No gene is listed for this step.

Reaction sequence 74 (genes listed for only part of it):
(1) C22970 <=> C22971. C22970 + H2O <=> C22971 + Hexadecanoic acid (R13398, EC 3.-.-.-). Catalysed by GPI inositol-deacylase: KLTH0A03234g.
(2) C22971 <=> C22963. C22971 + H2O <=> C22963 + Ethanolamine phosphate (R13399, EC 3.1.-.-). Catalysed by ethanolamine phosphate phosphodiesterase: KLTH0A03718g, KLTH0F08800g.
(3) C22963 <=> C22964. C22963 + H2O <=> C22964 + Unsaturated fatty acid (R13394, EC 3.1.1.-). Catalysed by post-GPI attachment to proteins factor 3: KLTH0F02134g.
(4) C22964 <=> C22965. Reaction R13396. No gene is listed for this step.

Reaction sequence 75:
(1) L-Glutamate <=> gamma-L-Glutamyl-L-cysteine. ATP + L-Glutamate + L-Cysteine <=> ADP + Orthophosphate + gamma-L-Glutamyl-L-cysteine (R00894, EC 6.3.2.2). Catalysed by glutamate---cysteine ligase catalytic subunit: KLTH0D03322g.
(2) gamma-L-Glutamyl-L-cysteine <=> Glutathione. ATP + gamma-L-Glutamyl-L-cysteine + Glycine <=> ADP + Orthophosphate + Glutathione (R00497, EC 6.3.2.3). Catalysed by glutathione synthase: KLTH0D02398g.

Reaction sequence 76 (genes listed for only part of it):
(1) GMP <=> Guanosine. Reaction R01227. No gene is listed for this step.
(2) Guanosine <=> Guanine. Guanosine + Orthophosphate <=> Guanine + alpha-D-Ribose 1-phosphate (R02147, EC 2.4.2.1). Catalysed by purine-nucleoside phosphorylase: KLTH0H01540g.
(3) Guanine <=> Xanthine. Guanine + H2O <=> Xanthine + Ammonia (R01676, EC 3.5.4.3). Catalysed by guanine deaminase: KLTH0B08228g.
(4) Xanthine <=> Urate. Reaction R02103 or R02107. No gene is listed for this step.

Further reactions:
trans-Hex-2-enoyl-CoA <=> Hexanoyl-CoA. trans-Hex-2-enoyl-CoA + NADPH + H+ <=> Hexanoyl-CoA + NADP+ (R06985, EC 1.3.1.38). Catalysed by mitochondrial enoyl-[acyl-carrier protein] reductase / trans-2-enoyl-CoA reductase: KLTH0C09020g.
trans-Oct-2-enoyl-CoA <=> Octanoyl-CoA. Octanoyl-CoA + NADP+ <=> trans-Oct-2-enoyl-CoA + NADPH + H+ (R03776, EC 1.3.1.38). Catalysed by mitochondrial enoyl-[acyl-carrier protein] reductase / trans-2-enoyl-CoA reductase: KLTH0C09020g.
trans-Dec-2-enoyl-CoA <=> Decanoyl-CoA. Decanoyl-CoA + NADP+ <=> trans-Dec-2-enoyl-CoA + NADPH + H+ (R04753, EC 1.3.1.38). Catalysed by mitochondrial enoyl-[acyl-carrier protein] reductase / trans-2-enoyl-CoA reductase: KLTH0C09020g.
2-trans-Dodecenoyl-CoA <=> Lauroyl-CoA. Lauroyl-CoA + NADP+ <=> 2-trans-Dodecenoyl-CoA + NADPH + H+ (R03856, EC 1.3.1.38). Catalysed by mitochondrial enoyl-[acyl-carrier protein] reductase / trans-2-enoyl-CoA reductase: KLTH0C09020g.
trans-Tetradec-2-enoyl-CoA <=> Tetradecanoyl-CoA. Tetradecanoyl-CoA + NADP+ <=> trans-Tetradec-2-enoyl-CoA + NADPH + H+ (R03989, EC 1.3.1.38). Catalysed by mitochondrial enoyl-[acyl-carrier protein] reductase / trans-2-enoyl-CoA reductase: KLTH0C09020g.
trans-Hexadec-2-enoyl-CoA <=> Palmitoyl-CoA. Palmitoyl-CoA + NADP+ <=> trans-Hexadec-2-enoyl-CoA + NADPH + H+ (R01278, EC 1.3.1.38). Catalysed by mitochondrial enoyl-[acyl-carrier protein] reductase / trans-2-enoyl-CoA reductase: KLTH0C09020g.
Cycloartenol <=> 24-Methylidenecycloartanol. Cycloartenol + S-Adenosyl-L-methionine <=> 24-Methylidenecycloartanol + S-Adenosyl-L-homocysteine (R07481, EC 2.1.1.41). Catalysed by sterol 24-C-methyltransferase: KLTH0G03806g.
Obtusifoliol <=> 4alpha-Methyl-5alpha-ergosta-8,14,24(28)-trien-3beta-ol. Obtusifoliol + 3 [Reduced NADPH---hemoprotein reductase] + 3 Oxygen <=> 4alpha-Methyl-5alpha-ergosta-8,14,24(28)-trien-3beta-ol + Formate + 3 [Oxidized NADPH---hemoprotein reductase] + 4 H2O (R05731, EC 1.14.14.154). Catalysed by sterol 14alpha-demethylase: KLTH0G05148g.
4alpha-Methyl-5alpha-ergosta-8,14,24(28)-trien-3beta-ol <=> 4alpha-Methylfecosterol. 4alpha-Methyl-5alpha-ergosta-8,14,24(28)-trien-3beta-ol + NADPH + H+ <=> 4alpha-Methylfecosterol + NADP+ (R07483, EC 1.3.1.70). Catalysed by Delta14-sterol reductase: KLTH0C09306g.
Delta7-Avenasterol <=> 5-Dehydroavenasterol. Delta7-Avenasterol + 2 Ferrocytochrome b5 + Oxygen + 2 H+ <=> 5-Dehydroavenasterol + 2 Ferricytochrome b5 + 2 H2O (R07486, EC 1.14.19.20). Catalysed by Delta7-sterol 5-desaturase: KLTH0G18304g.
3-Oxopropanoate <=> 3-Hydroxypropanoate. 3-Hydroxypropanoate + NADP+ <=> 3-Oxopropanoate + NADPH + H+ (R09289, EC 1.1.1.-). Catalysed by 3-hydroxy acid dehydrogenase / malonic semialdehyde reductase: KLTH0D13002g.
Lathosterol <=> 7-Dehydrocholesterol. Lathosterol + 2 Ferrocytochrome b5 + Oxygen + 2 H+ <=> 7-Dehydrocholesterol + 2 Ferricytochrome b5 + 2 H2O (R07215, EC 1.14.19.20). Catalysed by Delta7-sterol 5-desaturase: KLTH0G18304g.
OPC8-CoA <=> trans-2-Enoyl-OPC8-CoA. OPC8-CoA + FAD <=> trans-2-Enoyl-OPC8-CoA + FADH2 (R07888, EC 1.3.3.6). Catalysed by acyl-CoA oxidase: KLTH0G01914g.
3-Oxo-OPC8-CoA <=> OPC6-CoA. OPC6-CoA + Acetyl-CoA <=> CoA + 3-Oxo-OPC8-CoA (R07891, EC 2.3.1.16). Catalysed by acetyl-CoA acyltransferase 1: KLTH0E00682g.
OPC6-CoA <=> trans-2-Enoyl-OPC6-CoA. OPC6-CoA + FAD <=> trans-2-Enoyl-OPC6-CoA + FADH2 (R07892, EC 1.3.3.6). Catalysed by acyl-CoA oxidase: KLTH0G01914g.
3-Oxo-OPC6-CoA <=> OPC4-CoA. OPC4-CoA + Acetyl-CoA <=> CoA + 3-Oxo-OPC6-CoA (R07895, EC 2.3.1.16). Catalysed by acetyl-CoA acyltransferase 1: KLTH0E00682g.
OPC4-CoA <=> trans-2-Enoyl-OPC4-CoA. OPC4-CoA + FAD <=> trans-2-Enoyl-OPC4-CoA + FADH2 (R07896, EC 1.3.3.6). Catalysed by acyl-CoA oxidase: KLTH0G01914g.
3-Oxo-OPC4-CoA <=> (+)-7-Isojasmonic acid CoA. (+)-7-Isojasmonic acid CoA + Acetyl-CoA <=> CoA + 3-Oxo-OPC4-CoA (R07899, EC 2.3.1.16). Catalysed by acetyl-CoA acyltransferase 1: KLTH0E00682g.
Pyruvate <=> Oxaloacetate. ATP + Pyruvate + HCO3- <=> ADP + Orthophosphate + Oxaloacetate (R00344, EC 6.4.1.1). Catalysed by pyruvate carboxylase: KLTH0H06600g.
2-Oxoglutarate <=> L-Glutamate. L-Glutamate + NADP+ + H2O <=> 2-Oxoglutarate + Ammonia + NADPH + H+ (R00248, EC 1.4.1.4). Catalysed by glutamate dehydrogenase (NADP+): KLTH0D00550g.
D-Erythrose 4-phosphate + Glycerone phosphate <=> Sedoheptulose 1,7-bisphosphate. Sedoheptulose 1,7-bisphosphate <=> Glycerone phosphate + D-Erythrose 4-phosphate (R01829, EC 4.1.2.13). Catalysed by fructose-bisphosphate aldolase, class II: KLTH0D08250g.
Dolichyl phosphate D-mannose + [Protein]-L-serine <=> (Man)1 (Ser/Thr)1. Dolichyl phosphate D-mannose + [Protein]-L-serine <=> Dolichyl phosphate + G13027 (R07620, EC 2.4.1.109). Catalysed by dolichyl-phosphate-mannose-protein mannosyltransferase: KLTH0B01650g, KLTH0D02266g, KLTH0D17336g, KLTH0F07326g, KLTH0F10252g.
5-Oxopentanoate <=> Glutarate. 5-Oxopentanoate + NAD+ + H2O <=> Glutarate + NADH + H+ (R02401, EC 1.2.1.20). Catalysed by succinate-semialdehyde dehydrogenase / glutarate-semialdehyde dehydrogenase: KLTH0G16126g, KLTH0H08162g.
L-Glutamate <=> L-Glutamyl-tRNA(Glu). tRNA(Glu) + L-Glutamate + ATP <=> L-Glutamyl-tRNA(Glu) + Diphosphate + AMP (R05578, EC 6.1.1.17). Catalysed by glutamyl-tRNA synthetase: KLTH0D02794g, KLTH0G00682g.
Malonyl-[acp] methyl ester <=> 3-Ketoglutaryl-[acp] methyl ester. Malonyl-[acp] methyl ester + Malonyl-[acyl-carrier protein] <=> 3-Ketoglutaryl-[acp] methyl ester + CO2 + Acyl-carrier protein (R10115, EC 2.3.1.179). Catalysed by 3-oxoacyl-[acyl-carrier-protein] synthase II: KLTH0A04334g.
3-Ketoglutaryl-[acp] methyl ester <=> 3-Hydroxyglutaryl-[acp] methyl ester. 3-Ketoglutaryl-[acp] methyl ester + NADPH + H+ <=> 3-Hydroxyglutaryl-[acp] methyl ester + NADP+ (R10116, EC 1.1.1.100). Catalysed by 3-oxoacyl-[acyl-carrier protein] reductase: KLTH0D08448g.
Glutaryl-[acp] methyl ester <=> 3-Ketopimeloyl-[acp] methyl ester. Glutaryl-[acp] methyl ester + Malonyl-[acyl-carrier protein] <=> 3-Ketopimeloyl-[acp] methyl ester + CO2 + Acyl-carrier protein (R10119, EC 2.3.1.179). Catalysed by 3-oxoacyl-[acyl-carrier-protein] synthase II: KLTH0A04334g.
3-Ketopimeloyl-[acp] methyl ester <=> 3-Hydroxypimeloyl-[acp] methyl ester. 3-Ketopimeloyl-[acp] methyl ester + NADPH + H+ <=> 3-Hydroxypimeloyl-[acp] methyl ester + NADP+ (R10120, EC 1.1.1.100). Catalysed by 3-oxoacyl-[acyl-carrier protein] reductase: KLTH0D08448g.
D-Glucuronate <=> L-Gulonate. L-Gulonate + NADP+ <=> D-Glucuronate + NADPH + H+ (R01481, EC 1.1.1.2). Catalysed by alcohol dehydrogenase (NADP+): KLTH0B04972g, KLTH0E07964g.
Xylitol <=> D-Xylulose. Xylitol + NAD+ <=> D-Xylulose + NADH + H+ (R01896, EC 1.1.1.9). Catalysed by D-xylulose reductase: KLTH0G18986g.
D-Xylulose <=> D-Xylulose 5-phosphate. ATP + D-Xylulose <=> ADP + D-Xylulose 5-phosphate (R01639, EC 2.7.1.17). Catalysed by xylulokinase: KLTH0B01870g.
(2S,3R)-3-Hydroxybutane-1,2,3-tricarboxylate <=> Succinate. (2S,3R)-3-Hydroxybutane-1,2,3-tricarboxylate <=> Pyruvate + Succinate (R00409, EC 4.1.3.30). Catalysed by isocitrate/methylisocitrate lyase: KLTH0A04466g.
L-Leucine <=> 4-Methyl-2-oxopentanoate. L-Leucine + 2-Oxoglutarate <=> 4-Methyl-2-oxopentanoate + L-Glutamate (R01090, EC 2.6.1.42). Catalysed by branched-chain amino acid aminotransferase: KLTH0D17094g.
D-Fructose 6-phosphate <=> D-Mannose 6-phosphate. D-Mannose 6-phosphate <=> D-Fructose 6-phosphate (R00772, EC 5.3.1.8). Catalysed by mannose-6-phosphate isomerase: KLTH0F13134g.
Oxaloacetate <=> L-Aspartate. L-Aspartate + 2-Oxoglutarate <=> Oxaloacetate + L-Glutamate (R00355, EC 2.6.1.1). Catalysed by aspartate aminotransferase, cytoplasmic: KLTH0D04224g; aspartate aminotransferase, mitochondrial: KLTH0D05478g.
Pyruvate <=> L-Alanine. L-Alanine + 2-Oxoglutarate <=> Pyruvate + L-Glutamate (R00258, EC 2.6.1.2). Catalysed by alanine transaminase: KLTH0G13662g.
Acetate <=> Acetyl-CoA. ATP + Acetate + CoA <=> AMP + Diphosphate + Acetyl-CoA (R00235, EC 6.2.1.1). Catalysed by acetyl-CoA synthetase: KLTH0G11198g.
2-Oxo-3-hydroxy-4-phosphobutanoate <=> O-Phospho-4-hydroxy-L-threonine. O-Phospho-4-hydroxy-L-threonine + 2-Oxoglutarate <=> 2-Oxo-3-hydroxy-4-phosphobutanoate + L-Glutamate (R05085, EC 2.6.1.52). Catalysed by phosphoserine aminotransferase: KLTH0G14982g.
Pyridoxine phosphate <=> Pyridoxal phosphate. Pyridoxine phosphate + Oxygen <=> Hydrogen peroxide + Pyridoxal phosphate (R00278, EC 1.4.3.5). Catalysed by pyridoxamine 5'-phosphate oxidase: KLTH0C08272g, KLTH0H08998g.
AMP <=> IMP. AMP + H2O <=> IMP + Ammonia (R00181, EC 3.5.4.6). Catalysed by AMP deaminase: KLTH0G04950g, KLTH0H10208g.
IMP <=> Inosine. IMP + H2O <=> Inosine + Orthophosphate (R01126, EC 3.1.3.99, 3.1.3.-). Catalysed by IMP and pyridine-specific 5'-nucleotidase: KLTH0G03036g.
Inosine <=> Hypoxanthine. Inosine + Orthophosphate <=> Hypoxanthine + alpha-D-Ribose 1-phosphate (R01863, EC 2.4.2.1). Catalysed by purine-nucleoside phosphorylase: KLTH0H01540g.
2-trans,6-trans-Farnesal <=> Farnesoic acid. 2-trans,6-trans-Farnesal + NAD+ + H2O <=> Farnesoic acid + NADH + H+ (R08146, EC 1.2.1.3). Catalysed by aldehyde dehydrogenase (NAD+): KLTH0A04796g, KLTH0D00682g, KLTH0D04576g, KLTH0E12210g, KLTH0F09658g, KLTH0F09680g.
L-Threonine <=> 2-Oxobutanoate. L-Threonine <=> 2-Oxobutanoate + Ammonia (R00996, EC 4.3.1.19). Catalysed by threonine dehydratase: KLTH0B04884g; L-serine/L-threonine ammonia-lyase: KLTH0F00440g.
Ammonia <=> L-Glutamine. ATP + L-Glutamate + Ammonia <=> ADP + Orthophosphate + L-Glutamine (R00253, EC 6.3.1.2). Catalysed by glutamine synthetase: KLTH0F07788g.
(2R)-3-Sulfolactate <=> 3-Sulfopyruvate. (2R)-3-Sulfolactate + NAD+ <=> 3-Sulfopyruvate + NADH + H+ (R07136, EC 1.1.1.37). Catalysed by malate dehydrogenase: KLTH0C01188g, KLTH0E09614g, KLTH0F18854g.
L-Aspartate <=> beta-Alanine. L-Aspartate <=> beta-Alanine + CO2 (R00489, EC 4.1.1.15). Catalysed by glutamate decarboxylase: KLTH0E14080g.
O-Phospho-L-homoserine <=> L-Threonine. O-Phospho-L-homoserine + H2O <=> L-Threonine + Orthophosphate (R01466, EC 4.2.3.1). Catalysed by threonine synthase: KLTH0A06336g.
(GlcNAc)2 (Man)5 (Asn)1 => (GlcNAc)2 (Man)9 (Asn)1. GDP-D-mannose + G10694 <=> GDP + G01813 (R08599, EC 2.4.1.232). Catalysed by alpha 1,6-mannosyltransferase: KLTH0H09064g.
L-Serine <=> Pyruvate. L-Serine <=> Pyruvate + Ammonia (R00220, EC 4.3.1.17, 4.3.1.19). Catalysed by threonine dehydratase: KLTH0B04884g; L-serine/L-threonine ammonia-lyase: KLTH0F00440g.
8-Amino-7-(carboxyamino)nonanoate <=> Dethiobiotin. 8-Amino-7-(carboxyamino)nonanoate + ATP <=> Dethiobiotin + ADP + Orthophosphate (R12934, EC 6.3.3.3). Catalysed by dethiobiotin synthetase: KLTH0E00594g.
S-(Hercyn-2-yl)-L-cysteine S-oxide <=> Ergothioneine. S-(Hercyn-2-yl)-L-cysteine S-oxide + Reduced acceptor <=> Ergothioneine + Pyruvate + Ammonia + Acceptor (R11023, EC 4.4.1.36). Catalysed by hercynylcysteine S-oxide lyase: KLTH0D01452g.
N-Acetyl-alpha-D-galactosamine 1-phosphate <=> UDP-N-acetyl-D-galactosamine. UTP + N-Acetyl-alpha-D-galactosamine 1-phosphate <=> Diphosphate + UDP-N-acetyl-D-galactosamine (R10183, EC 2.7.7.83). Catalysed by UDP-N-acetylglucosamine/UDP-N-acetylgalactosamine diphosphorylase: KLTH0F09900g.
Testosterone <=> Dihydrotestosterone. Dihydrotestosterone + NADP+ <=> Testosterone + NADPH + H+ (R02497, EC 1.3.1.22). Catalysed by 3-oxo-5-alpha-steroid 4-dehydrogenase 3 / polyprenol reductase: KLTH0A04312g.
S-Adenosyl-L-homocysteine <=> L-Homocysteine. S-Adenosyl-L-homocysteine + H2O <=> Adenosine + L-Homocysteine (R00192, EC 3.13.2.1). Catalysed by adenosylhomocysteinase: KLTH0G01188g.
1D-myo-Inositol 3-phosphate <=> myo-Inositol. 1D-myo-Inositol 3-phosphate + H2O <=> myo-Inositol + Orthophosphate (R01187, EC 3.1.3.25). Catalysed by myo-inositol-1(or 4)-monophosphatase: KLTH0G06556g, KLTH0G06710g.
Glycerone <=> Glycerone phosphate. ATP + Glycerone <=> ADP + Glycerone phosphate (R01011, EC 2.7.1.29). Catalysed by triose/dihydroxyacetone kinase / FAD-AMP lyase (cyclizing): KLTH0B00418g, KLTH0D16412g.
N4-Acetylaminobutanal <=> 4-Acetamidobutanoate. N4-Acetylaminobutanal + NAD+ + H2O <=> 4-Acetamidobutanoate + NADH + H+ (R05050, EC 1.2.1.3). Catalysed by aldehyde dehydrogenase (NAD+): KLTH0A04796g, KLTH0D00682g, KLTH0D04576g, KLTH0E12210g, KLTH0F09658g, KLTH0F09680g.
D-erythro-3-Methylmalate <=> 2-Oxobutanoate. 2-Oxobutanoate + CO2 + NADH + H+ <=> D-erythro-3-Methylmalate + NAD+ (R00994, EC 1.1.1.85). Catalysed by 3-isopropylmalate dehydrogenase: KLTH0H12188g.
2,5-Dioxopentanoate <=> 2-Oxoglutarate. 2,5-Dioxopentanoate + NADP+ + H2O <=> 2-Oxoglutarate + NADPH + H+ (R00264, EC 1.2.1.3). Catalysed by aldehyde dehydrogenase (NAD+): KLTH0A04796g, KLTH0D00682g, KLTH0D04576g, KLTH0E12210g, KLTH0F09658g, KLTH0F09680g.
5-(2-Hydroxyethyl)-4-methylthiazole <=> 4-Methyl-5-(2-phosphooxyethyl)thiazole. ATP + 5-(2-Hydroxyethyl)-4-methylthiazole <=> ADP + 4-Methyl-5-(2-phosphooxyethyl)thiazole (R04448, EC 2.7.1.50). Catalysed by thiamine-phosphate diphosphorylase / hydroxyethylthiazole kinase: KLTH0H03784g.
4-Amino-5-hydroxymethyl-2-methylpyrimidine <=> 4-Amino-2-methyl-5-(phosphooxymethyl)pyrimidine. ATP + 4-Amino-5-hydroxymethyl-2-methylpyrimidine <=> ADP + 4-Amino-2-methyl-5-(phosphooxymethyl)pyrimidine (R03471, EC 2.7.1.49). Catalysed by hydroxymethylpyrimidine/phosphomethylpyrimidine kinase / thiaminase: KLTH0F06732g.
4-Amino-5-hydroxymethyl-2-methylpyrimidine diphosphate + 4-Methyl-5-(2-phosphooxyethyl)thiazole <=> Thiamin monophosphate. 4-Amino-5-hydroxymethyl-2-methylpyrimidine diphosphate + 4-Methyl-5-(2-phosphooxyethyl)thiazole <=> Diphosphate + Thiamin monophosphate (R03223, EC 2.5.1.3). Catalysed by thiamine-phosphate diphosphorylase / hydroxyethylthiazole kinase: KLTH0H03784g.
1D-myo-Inositol 1,3,4,6-tetrakisphosphate <=> 1D-myo-Inositol 1,3,4,5,6-pentakisphosphate. ATP + 1D-myo-Inositol 1,3,4,6-tetrakisphosphate <=> ADP + 1D-myo-Inositol 1,3,4,5,6-pentakisphosphate (R03478, EC 2.7.1.140). Catalysed by inositol-polyphosphate multikinase: KLTH0F09086g.
1D-myo-Inositol 1,3,4,5,6-pentakisphosphate <=> Phytic acid. Phytic acid + ADP <=> 1D-myo-Inositol 1,3,4,5,6-pentakisphosphate + ATP (R05202, EC 2.7.1.158). Catalysed by inositol-pentakisphosphate 2-kinase: KLTH0H14630g.
Ethanolamine phosphate <=> CDP-ethanolamine. CTP + Ethanolamine phosphate <=> Diphosphate + CDP-ethanolamine (R02038, EC 2.7.7.14). Catalysed by ethanolamine-phosphate cytidylyltransferase: KLTH0E08712g.
L-Arogenate <=> L-Phenylalanine. L-Arogenate <=> L-Phenylalanine + H2O + CO2 (R00691, EC 4.2.1.51). Catalysed by prephenate dehydratase: KLTH0F19206g.
L-Glutamate 5-semialdehyde <=> L-Glutamate. L-Glutamate 5-semialdehyde + NADP+ + H2O <=> L-Glutamate + NADPH + H+ (R13148, EC 1.2.1.88). Catalysed by 1-pyrroline-5-carboxylate dehydrogenase: KLTH0G06226g.
myo-Inositol <=> D-Glucuronate. myo-Inositol + Oxygen <=> D-Glucuronate + H2O (R01184, EC 1.13.99.1). Catalysed by inositol oxygenase: KLTH0E07260g.
O-Acetyl-L-serine + Hydrogen sulfide <=> L-Cysteine. O-Acetyl-L-serine + Hydrogen sulfide <=> L-Cysteine + Acetate (R00897, EC 2.5.1.47). Catalysed by cysteine synthase: KLTH0E08800g, KLTH0H10846g; O-acetylhomoserine/O-acetylserine sulfhydrylase: KLTH0D03652g.
N-Acylsphingosine <=> Glucosylceramide. UDP-glucose + N-Acylsphingosine <=> UDP + Glucosylceramide (R01497, EC 2.4.1.80). Catalysed by ceramide glucosyltransferase: KLTH0F15554g.
Hexadecanoic acid <=> Palmitoyl-CoA. ATP + Hexadecanoic acid + CoA <=> AMP + Palmitoyl-CoA + Diphosphate (R01280, EC 6.2.1.3). Catalysed by long-chain-fatty-acid---CoA ligase: KLTH0E13926g, KLTH0F13838g.
Ubiquinone + Succinate <=> Ubiquinol + Fumarate (R13223, EC 1.3.5.1). Catalysed by succinate dehydrogenase (ubiquinone) flavoprotein subunit: KLTH0G07480g; succinate dehydrogenase (ubiquinone) iron-sulfur subunit: KLTH0E05742g.
D-Ribose 5-phosphate <=> 5-Phospho-alpha-D-ribose 1-diphosphate. ATP + D-Ribose 5-phosphate <=> AMP + 5-Phospho-alpha-D-ribose 1-diphosphate (R01049, EC 2.7.6.1). Catalysed by ribose-phosphate pyrophosphokinase: KLTH0C06710g, KLTH0D07172g, KLTH0D15026g, KLTH0F06556g.
(Glc)3 (GlcNAc)2 (Man)9 (PP-Dol)1 + Protein asparagine <=> Dolichyl diphosphate + (Glc)3 (GlcNAc)2 (Man)9 (Asn)1. Protein asparagine + G00008 <=> Dolichyl diphosphate + G00009 (R05976, EC 2.4.99.18). Catalysed by dolichyl-diphosphooligosaccharide---protein glycosyltransferase: KLTH0E07502g; dolichyl-diphosphooligosaccharide---protein glycosyltransferase subunit 1 (ribophorin I): KLTH0B03146g; dolichyl-diphosphooligosaccharide---protein glycosyltransferase subunit 2 (ribophorin II): KLTH0H15862g; dolichyl-diphosphooligosaccharide---protein glycosyltransferase subunit DAD1/OST2: KLTH0D08954g; dolichyl-diphosphooligosaccharide---protein glycosyltransferase subunit 3/6: KLTH0G04334g, KLTH0G08404g; dolichyl-diphosphooligosaccharide---protein glycosyltransferase subunit DDOST/WBP1: KLTH0F12958g; dolichyl-diphosphooligosaccharide---protein glycosyltransferase subunit 5: KLTH0G01232g.
ADP + Orthophosphate <=> ATP + H2O. ATP + H2O <=> ADP + Orthophosphate (R00086, EC 3.6.1.5). Catalysed by Golgi apyrase: KLTH0F13178g.
D-Ribose 5-phosphate + D-Glyceraldehyde 3-phosphate + L-Glutamine <=> Pyridoxal phosphate. D-Ribose 5-phosphate + D-Glyceraldehyde 3-phosphate + L-Glutamine <=> Pyridoxal phosphate + L-Glutamate + 3 H2O + Orthophosphate (R10089, EC 4.3.3.6). Catalysed by pyridoxal 5'-phosphate synthase pdxS subunit: KLTH0D05258g; pyridoxal 5'-phosphate synthase pdxT subunit: KLTH0D05280g.
2-Oxoadipate <=> Glutaryl-CoA. 2-Oxoadipate + CoA + NAD+ <=> Glutaryl-CoA + CO2 + NADH + H+ (R01933, EC 1.2.1.-). Catalysed by dihydrolipoyl dehydrogenase: KLTH0A02992g; 2-oxoglutarate dehydrogenase E2 component (dihydrolipoamide succinyltransferase): KLTH0G12188g.
Malonyl-[acyl-carrier protein] + Hexadecanoyl-[acp] <=> 3-Oxostearoyl-[acp]. Hexadecanoyl-[acp] + Malonyl-[acyl-carrier protein] <=> 3-Oxostearoyl-[acp] + Acyl-carrier protein + CO2 (R07762, EC 2.3.1.179, 2.3.1.199). Catalysed by 3-oxoacyl-[acyl-carrier-protein] synthase II: KLTH0A04334g; fatty acid elongase 2: KLTH0F03740g; fatty acid elongase 3: KLTH0D13596g.
3-Oxostearoyl-[acp] <=> (3R)-3-Hydroxyoctadecanoyl-[acyl-carrier protein]. 3-Oxostearoyl-[acp] + NADPH + H+ <=> (3R)-3-Hydroxyoctadecanoyl-[acyl-carrier protein] + NADP+ (R07763, EC 1.1.1.100). Catalysed by 3-oxoacyl-[acyl-carrier protein] reductase: KLTH0D08448g.
Retinol <=> Retinal. Retinol + NAD+ <=> Retinal + NADH + H+ (R02124, EC 1.1.1.1). Catalysed by S-(hydroxymethyl)glutathione dehydrogenase / alcohol dehydrogenase: KLTH0H01254g; alcohol dehydrogenase, propanol-preferring: KLTH0A00418g, KLTH0D05588g, KLTH0E05588g, KLTH0G15686g.
CoA <=> Acyl-carrier protein. CoA + Apo-[acyl-carrier protein] <=> Adenosine 3',5'-bisphosphate + Acyl-carrier protein (R01625, EC 2.7.8.7, 2.7.8.-). Catalysed by holo-[acyl-carrier protein] synthase: KLTH0D10956g; 4'-phosphopantetheinyl transferase: KLTH0G11066g.
Hexadecanoyl-[acp] <=> Palmitoyl-CoA. Hexadecanoyl-[acp] + CoA <=> Palmitoyl-CoA + Acyl-carrier protein (R10700, EC 2.3.1.86). Catalysed by fatty acid synthase subunit beta, fungi type: KLTH0D15070g.
Malonyl-CoA <=> Very-long-chain 3-oxoacyl-CoA. Very-long-chain acyl-CoA + Malonyl-CoA <=> Very-long-chain 3-oxoacyl-CoA + CO2 + CoA (R10825, EC 2.3.1.199). Catalysed by fatty acid elongase 2: KLTH0F03740g; fatty acid elongase 3: KLTH0D13596g.
Episterol <=> 5,7,24(28)-Ergostatrienol. Episterol + 2 Ferrocytochrome b5 + Oxygen + 2 H+ <=> 5,7,24(28)-Ergostatrienol + 2 Ferricytochrome b5 + 2 H2O (R07505). Catalysed by Delta7-sterol 5-desaturase: KLTH0G18304g.
3-Oxopropanoate <=> beta-Alanine. beta-Alanine + 2-Oxoglutarate <=> 3-Oxopropanoate + L-Glutamate (R00908, EC 2.6.1.19). Catalysed by 4-aminobutyrate aminotransferase / (S)-3-amino-2-methylpropionate transaminase: KLTH0H08976g.
Propanoyl-CoA <=> 2-Methylacetoacetyl-CoA. Propanoyl-CoA + Acetyl-CoA <=> CoA + 2-Methylacetoacetyl-CoA (R00927, EC 2.3.1.16). Catalysed by acetyl-CoA acyltransferase 1: KLTH0E00682g.
L-Glutamate <=> L-Glutamine. L-Glutamine + H2O <=> L-Glutamate + Ammonia (R00256, EC 6.3.5.5). Catalysed by carbamoyl-phosphate synthase large subunit: KLTH0E01452g; carbamoyl-phosphate synthase small subunit: KLTH0H15114g; carbamoyl-phosphate synthase / aspartate carbamoyltransferase: KLTH0F05874g.
2-Oxoglutaramate <=> 2-Oxoglutarate. 2-Oxoglutaramate + H2O <=> 2-Oxoglutarate + Ammonia (R00269, EC 3.5.1.3). Catalysed by omega-amidase: KLTH0G17534g.
2-Oxoglutarate <=> L-Glutamate. 2 L-Glutamate + NAD+ <=> L-Glutamine + 2-Oxoglutarate + NADH + H+ (R00093, EC 1.4.1.14). Catalysed by glutamate synthase (NADH): KLTH0B04708g.
L-Glutamate <=> (S)-1-Pyrroline-5-carboxylate. (S)-1-Pyrroline-5-carboxylate + NAD+ + 2 H2O <=> L-Glutamate + NADH + H+ (R00707, EC 1.2.1.88). Catalysed by 1-pyrroline-5-carboxylate dehydrogenase: KLTH0G06226g.
2-Oxoglutarate <=> L-Glutamate. L-Glutamate + NAD+ + H2O <=> 2-Oxoglutarate + Ammonia + NADH + H+ (R00243, EC 1.4.1.2). Catalysed by glutamate dehydrogenase: KLTH0B07172g.
Glycine + 2-Oxoglutarate <=> Glyoxylate + L-Glutamate. Glycine + H2O + Oxygen <=> Glyoxylate + Ammonia + Hydrogen peroxide (R00366, EC 1.4.3.3). Catalysed by D-amino-acid oxidase: KLTH0A02772g, KLTH0H13090g.
(4R)-4-Hydroxy-2-oxoglutarate <=> L-erythro-4-Hydroxyglutamate. L-erythro-4-Hydroxyglutamate + 2-Oxoglutarate <=> (4R)-4-Hydroxy-2-oxoglutarate + L-Glutamate (R05052, EC 2.6.1.1). Catalysed by aspartate aminotransferase, cytoplasmic: KLTH0D04224g; aspartate aminotransferase, mitochondrial: KLTH0D05478g.
L-erythro-4-Hydroxyglutamate <=> L-1-Pyrroline-3-hydroxy-5-carboxylate. L-1-Pyrroline-3-hydroxy-5-carboxylate + NAD+ + 2 H2O <=> L-erythro-4-Hydroxyglutamate + NADH + H+ (R04444, EC 1.2.1.88). Catalysed by 1-pyrroline-5-carboxylate dehydrogenase: KLTH0G06226g.
L-erythro-4-Hydroxyglutamate <=> L-1-Pyrroline-3-hydroxy-5-carboxylate. L-1-Pyrroline-3-hydroxy-5-carboxylate + NADP+ + 2 H2O <=> L-erythro-4-Hydroxyglutamate + NADPH + H+ (R04445, EC 1.2.1.88). Catalysed by 1-pyrroline-5-carboxylate dehydrogenase: KLTH0G06226g.
L-erythro-4-Hydroxyglutamate <=> L-4-Hydroxyglutamate semialdehyde. L-erythro-4-Hydroxyglutamate + NADH + H+ <=> L-4-Hydroxyglutamate semialdehyde + NAD+ + H2O (R05051, EC 1.2.1.88). Catalysed by 1-pyrroline-5-carboxylate dehydrogenase: KLTH0G06226g.
L-Serine + Glyoxylate <=> Glycine + Hydroxypyruvate. L-Serine + Pyruvate <=> Hydroxypyruvate + L-Alanine (R00585, EC 2.6.1.51). Catalysed by alanine-glyoxylate transaminase / serine-glyoxylate transaminase / serine-pyruvate transaminase: KLTH0G18524g.
Pyridoxine <=> Pyridoxine phosphate. ATP + Pyridoxine <=> ADP + Pyridoxine phosphate (R01909, EC 2.7.1.35). Catalysed by pyridoxine kinase: KLTH0A06600g, KLTH0H14586g.
Glycine <=> L-Threonine. L-Threonine <=> Glycine + Acetaldehyde (R00751, EC 4.1.2.48). Catalysed by threonine aldolase: KLTH0C03168g, KLTH0E13090g.
alpha-Aminopropiononitrile <=> Alanine. alpha-Aminopropiononitrile + 2 H2O <=> Alanine + Ammonia (R03542, EC 3.5.5.1). Catalysed by nitrilase: KLTH0E00330g.
gamma-Amino-gamma-cyanobutanoate <=> Glutamate. gamma-Amino-gamma-cyanobutanoate + 2 H2O <=> Glutamate + Ammonia (R01887, EC 3.5.5.1). Catalysed by nitrilase: KLTH0E00330g.
Pyruvate <=> (S)-Lactate. (S)-Lactate + 2 Ferricytochrome c <=> Pyruvate + 2 Ferrocytochrome c + 2 H+ (R00196, EC 1.1.2.3). Catalysed by L-lactate dehydrogenase (cytochrome): KLTH0C11770g, KLTH0C11858g.
(S)-Lactate <=> Acetate. (S)-Lactate + Oxygen <=> Acetate + CO2 + H2O (R00319, EC 1.13.12.4). Catalysed by lactate 2-monooxygenase: KLTH0H16148g.
Acetate <=> Acetyl-CoA. Acetyl-CoA + H2O <=> CoA + Acetate (R00227, EC 3.1.2.1). Catalysed by acetyl-CoA hydrolase: KLTH0H08338g.
Acetate <=> Acetyl adenylate. ATP + Acetate <=> Diphosphate + Acetyl adenylate (R00316, EC 6.2.1.1). Catalysed by acetyl-CoA synthetase: KLTH0G11198g.
Acetyl adenylate <=> Acetyl-CoA. Acetyl adenylate + CoA <=> AMP + Acetyl-CoA (R00236, EC 6.2.1.1). Catalysed by acetyl-CoA synthetase: KLTH0G11198g.
Acetaldehyde <=> Acetate. Acetaldehyde + NAD+ + H2O <=> Acetate + NADH + H+ (R00710, EC 1.2.1.3). Catalysed by aldehyde dehydrogenase (NAD+): KLTH0A04796g, KLTH0D00682g, KLTH0D04576g, KLTH0E12210g, KLTH0F09658g, KLTH0F09680g.
Pyruvate <=> (R)-Lactate. (R)-Lactate + 2 Ferricytochrome c <=> Pyruvate + 2 Ferrocytochrome c + 2 H+ (R00197, EC 1.1.2.4). Catalysed by D-lactate dehydrogenase (cytochrome): KLTH0B04774g, KLTH0G04532g.
Pyruvate <=> Acetyl-CoA. Pyruvate + CoA + NAD+ <=> Acetyl-CoA + CO2 + NADH + H+ (R00209, EC 1.2.1.104). Catalysed by pyruvate dehydrogenase E1 component subunit alpha: KLTH0G14058g; pyruvate dehydrogenase E1 component subunit beta: KLTH0H06512g; dihydrolipoyl dehydrogenase: KLTH0A02992g; pyruvate dehydrogenase E2 component (dihydrolipoyllysine-residue acetyltransferase): KLTH0G08998g.
Pyruvate <=> (S)-Lactate. (S)-Lactate + NAD+ <=> Pyruvate + NADH + H+ (R00703, EC 1.1.1.27). Catalysed by L-lactate dehydrogenase: KLTH0D00440g, KLTH0G19536g, KLTH0G19558g.
Pyruvate <=> L-Cysteine. L-Cysteine + H2O <=> Hydrogen sulfide + Pyruvate + Ammonia (R00782, EC 4.4.1.1, 4.4.1.13). Catalysed by cystathionine gamma-lyase: KLTH0D02728g; cysteine-S-conjugate beta-lyase: KLTH0E06644g.
L-Cystine <=> Thiocysteine. L-Cystine + H2O <=> Pyruvate + Ammonia + Thiocysteine (R02408, EC 4.4.1.1, 4.4.1.13). Catalysed by cystathionine gamma-lyase: KLTH0D02728g; cysteine-S-conjugate beta-lyase: KLTH0E06644g.
L-Cysteate <=> 3-Sulfopyruvate. L-Cysteate + 2-Oxoglutarate <=> 3-Sulfopyruvate + L-Glutamate (R02433, EC 2.6.1.1). Catalysed by aspartate aminotransferase, cytoplasmic: KLTH0D04224g; aspartate aminotransferase, mitochondrial: KLTH0D05478g.

Name of this pathway: Metabolic pathways - Lachancea thermotolerans
KEGG pathway lth01100
